# Metabolic pathways - Pampinifervens florentissimum (part 3 of 3)
KEGG pathway pflo01100
Organism: Pampinifervens florentissimum (Prokaryotes > Bacteria > Aquificota > Pampinifervens)
Projected from a reference pathway through KEGG orthologs, so not all of it need apply to this organism.
Only part of this genome's gene assignments is listed here.

## Further reactions
- Chorismate <=> Anthranilate. Chorismate + L-Glutamine <=> Anthranilate + Pyruvate + L-Glutamate (R00986, EC 4.1.3.27). Catalysed by anthranilate synthase component I: trpE.
- (2R)-3-Sulfolactate <=> 3-Sulfopyruvate. (2R)-3-Sulfolactate + NAD+ <=> 3-Sulfopyruvate + NADH + H+ (R07136, EC 1.1.1.37). Catalysed by malate dehydrogenase: G3M65_01965.
- D-glycero-beta-D-manno-Heptose 1-phosphate <=> ADP-D-glycero-beta-D-manno-heptose. ATP + D-glycero-beta-D-manno-Heptose 1-phosphate <=> Diphosphate + ADP-D-glycero-beta-D-manno-heptose (R05644, EC 2.7.7.70). Catalysed by D-glycero-beta-D-manno-heptose 1-phosphate adenylyltransferase: rfaE2 (G3M65_09060).
- ADP-D-glycero-beta-D-manno-heptose <=> ADP-L-glycero-beta-D-manno-heptose (R05176, EC 5.1.3.20). Catalysed by ADP-L-glycero-D-manno-heptose 6-epimerase: rfaD (G3M65_08245).
- L-Tyrosine <=> 3-(4-Hydroxyphenyl)pyruvate. L-Tyrosine + 2-Oxoglutarate <=> 3-(4-Hydroxyphenyl)pyruvate + L-Glutamate (R00734, EC 2.6.1.1, 2.6.1.9). Catalysed by aspartate aminotransferase: G3M65_02265; histidinol-phosphate aminotransferase: hisC.
- GTP <=> (8S)-3',8-Cyclo-7,8-dihydroguanosine 5'-triphosphate. GTP + S-Adenosyl-L-methionine + Reduced acceptor <=> (8S)-3',8-Cyclo-7,8-dihydroguanosine 5'-triphosphate + 5'-Deoxyadenosine + L-Methionine + Acceptor (R09394, EC 4.1.99.22). Catalysed by GTP 3',8-cyclase: moaA (G3M65_09200).
- (8S)-3',8-Cyclo-7,8-dihydroguanosine 5'-triphosphate <=> Precursor Z. (8S)-3',8-Cyclo-7,8-dihydroguanosine 5'-triphosphate + H2O <=> Precursor Z + Diphosphate (R11372, EC 4.6.1.17). Catalysed by cyclic pyranopterin monophosphate synthase: moaC (G3M65_08960).
- Molybdopterin <=> Adenylated molybdopterin. ATP + Molybdopterin <=> Diphosphate + Adenylated molybdopterin (R09726, EC 2.7.7.75). Catalysed by molybdopterin adenylyltransferase: mog (G3M65_01260).
- 8-Amino-7-(carboxyamino)nonanoate <=> Dethiobiotin. 8-Amino-7-(carboxyamino)nonanoate + ATP <=> Dethiobiotin + ADP + Orthophosphate (R12934, EC 6.3.3.3). Catalysed by dethiobiotin synthetase: bioD.
- ADP <=> ATP. ATP + NDP <=> ADP + Nucleoside triphosphate (R00331, EC 2.7.4.6). Catalysed by nucleoside-diphosphate kinase: ndk.
- UDP <=> UTP. ATP + UDP <=> ADP + UTP (R00156, EC 2.7.4.6). Catalysed by nucleoside-diphosphate kinase: ndk.
- CTP <=> CDP. ATP + CDP <=> ADP + CTP (R00570, EC 2.7.4.6). Catalysed by nucleoside-diphosphate kinase: ndk.
- Sulfate <=> Adenylyl sulfate. ATP + Sulfate <=> Diphosphate + Adenylyl sulfate (R00529, EC 2.7.7.4). Catalysed by sulfate adenylyltransferase: sat (G3M65_03350).
- [Protein]-S8-aminomethyldihydrolipoyllysine + Tetrahydrofolate <=> Dihydrolipoylprotein + 5,10-Methylenetetrahydrofolate + Ammonia (R04125, EC 2.1.2.10). Catalysed by glycine cleavage system T protein (aminomethyltransferase): gcvT.
- UDP-alpha-D-galactose <=> UDP-glucose. UDP-glucose <=> UDP-alpha-D-galactose (R00291, EC 5.1.3.2). Catalysed by UDP-glucose 4-epimerase: galE (G3M65_03390).
- (S)-1-Pyrroline-5-carboxylate <=> L-Proline. L-Proline + NAD+ <=> (S)-1-Pyrroline-5-carboxylate + NADH + H+ (R01248, EC 1.5.1.2). Catalysed by pyrroline-5-carboxylate reductase: proC.
- GMP <=> Guanosine. GMP + H2O <=> Guanosine + Orthophosphate (R01227, EC 3.1.3.5). Catalysed by 5'/3'-nucleotidase: surE.
- 4-Amino-5-hydroxymethyl-2-methylpyrimidine diphosphate + 4-Methyl-5-(2-phosphooxyethyl)thiazole <=> Thiamin monophosphate. 4-Amino-5-hydroxymethyl-2-methylpyrimidine diphosphate + 4-Methyl-5-(2-phosphooxyethyl)thiazole <=> Diphosphate + Thiamin monophosphate (R03223, EC 2.5.1.3). Catalysed by thiamine-phosphate pyrophosphorylase: thiE.
- Chorismate <=> Prephenate (R01715, EC 5.4.99.5). Catalysed by chorismate mutase / prephenate dehydratase: pheA (G3M65_09370).
- Prephenate <=> Phenylpyruvate. Prephenate <=> Phenylpyruvate + H2O + CO2 (R01373, EC 4.2.1.51). Catalysed by chorismate mutase / prephenate dehydratase: pheA.
- Phenylpyruvate <=> L-Phenylalanine. L-Phenylalanine + 2-Oxoglutarate <=> Phenylpyruvate + L-Glutamate (R00694, EC 2.6.1.1, 2.6.1.9). Catalysed by aspartate aminotransferase: G3M65_02265; histidinol-phosphate aminotransferase: hisC.
- L-Arogenate <=> L-Phenylalanine. L-Arogenate <=> L-Phenylalanine + H2O + CO2 (R00691, EC 4.2.1.51). Catalysed by chorismate mutase / prephenate dehydratase: pheA.
- Starch <=> D-Glucose 1-phosphate. Starch + Orthophosphate <=> Amylose + D-Glucose 1-phosphate (R02111, EC 2.4.1.1). Catalysed by glycogen phosphorylase: glgP (G3M65_00665); 4-alpha-glucanotransferase: malQ (G3M65_07480).
- Ubiquinone + NADH + H+ => Ubiquinol + NAD+. Ubiquinone + NADH + H+ + 4 H+ <=> Ubiquinol + NAD+ + 4 H+ (R11945, EC 7.1.1.2). Catalysed by NADH-quinone oxidoreductase subunit E: nuoE (G3M65_03435); NADH-quinone oxidoreductase subunit H: nuoH (G3M65_01725), nuoH (G3M65_09395); NADH-quinone oxidoreductase subunit K: nuoK (G3M65_01690), nuoK (G3M65_01745); NADH-quinone oxidoreductase subunit L: nuoL (G3M65_01695), nuoL (G3M65_01750).
- Thiosulfate <=> Sulfate. Thiosulfate + 5 H2O + 8 Ferricytochrome c <=> 2 Sulfate + 8 Ferrocytochrome c + 10 H+ (R10151). Catalysed by L-cysteine S-thiosulfotransferase: soxA (G3M65_02220); L-cysteine S-thiosulfotransferase: soxX (G3M65_02215); sulfur-oxidizing protein SoxY: soxY (G3M65_02230); sulfur-oxidizing protein SoxZ: soxZ (G3M65_02225).
- Malonyl-[acyl-carrier protein] + Hexadecanoyl-[acp] <=> 3-Oxostearoyl-[acp]. Hexadecanoyl-[acp] + Malonyl-[acyl-carrier protein] <=> 3-Oxostearoyl-[acp] + Acyl-carrier protein + CO2 (R07762, EC 2.3.1.179). Catalysed by 3-oxoacyl-[acyl-carrier-protein] synthase II: fabF.
- 3-Oxostearoyl-[acp] <=> (3R)-3-Hydroxyoctadecanoyl-[acyl-carrier protein]. 3-Oxostearoyl-[acp] + NADPH + H+ <=> (3R)-3-Hydroxyoctadecanoyl-[acyl-carrier protein] + NADP+ (R07763, EC 1.1.1.100). Catalysed by 3-oxoacyl-[acyl-carrier protein] reductase: fabG.
- Octanoic acid <=> [Lipoyl-carrier protein E2]-N6-octanoyl-L-lysine. ATP + Octanoic acid + Lipoyl-carrier protein E2 <=> [Lipoyl-carrier protein E2]-N6-octanoyl-L-lysine + AMP + Diphosphate (R12429, EC 6.3.1.20). Catalysed by lipoate---protein ligase: G3M65_08040.
- CoA <=> Acyl-carrier protein. CoA + Apo-[acyl-carrier protein] <=> Adenosine 3',5'-bisphosphate + Acyl-carrier protein (R01625, EC 2.7.8.7). Catalysed by holo-[acyl-carrier protein] synthase: acpS (G3M65_05495).
- Pantetheine 4'-phosphate <=> Dephospho-CoA. Dephospho-CoA + H2O <=> Pantetheine 4'-phosphate + AMP (R03036, EC 3.6.1.9). Catalysed by nucleoside triphosphate diphosphatase: mazG (G3M65_01535).
- L-Glutamate <=> L-Glutamine. L-Glutamine + H2O <=> L-Glutamate + Ammonia (R00256, EC 3.5.1.2, 6.3.5.5). Catalysed by carbamoyl-phosphate synthase large subunit: carB; carbamoyl-phosphate synthase small subunit: carA; phosphoribosylformylglycinamidine synthase subunit PurQ / glutaminase: purQ.
- 2-Oxoglutarate <=> L-Glutamate. 2 L-Glutamate + NADP+ <=> L-Glutamine + 2-Oxoglutarate + NADPH + H+ (R00114, EC 1.4.1.13). Catalysed by glutamate synthase (NADPH) large chain: gltB; glutamate synthase (NADPH) small chain: gltA.
- (4R)-4-Hydroxy-2-oxoglutarate <=> L-erythro-4-Hydroxyglutamate. L-erythro-4-Hydroxyglutamate + 2-Oxoglutarate <=> (4R)-4-Hydroxy-2-oxoglutarate + L-Glutamate (R05052, EC 2.6.1.1). Catalysed by aspartate aminotransferase: G3M65_02265.
- Acetate <=> Acetyl adenylate. ATP + Acetate <=> Diphosphate + Acetyl adenylate (R00316, EC 6.2.1.1). Catalysed by acetyl-CoA synthetase: acs.
- Acetyl adenylate <=> Acetyl-CoA. Acetyl adenylate + CoA <=> AMP + Acetyl-CoA (R00236, EC 6.2.1.1). Catalysed by acetyl-CoA synthetase: acs.
- Acetyl phosphate <=> Acetate. Acetyl phosphate + H2O <=> Acetate + Orthophosphate (R00317, EC 3.6.1.7). Catalysed by acylphosphatase: G3M65_02405.
- Pyruvate <=> Acetyl-CoA. Pyruvate + CoA + NAD+ <=> Acetyl-CoA + CO2 + NADH + H+ (R00209, EC 1.2.1.104). Catalysed by pyruvate dehydrogenase E1 component subunit alpha: G3M65_03025; pyruvate dehydrogenase E2 component (dihydrolipoyllysine-residue acetyltransferase): G3M65_03015.
- L-Cysteate <=> 3-Sulfopyruvate. L-Cysteate + 2-Oxoglutarate <=> 3-Sulfopyruvate + L-Glutamate (R02433, EC 2.6.1.1). Catalysed by aspartate aminotransferase: G3M65_02265.
- 3-Sulfinylpyruvate <=> 3-Sulfino-L-alanine. 3-Sulfino-L-alanine + 2-Oxoglutarate <=> 3-Sulfinylpyruvate + L-Glutamate (R02619, EC 2.6.1.1). Catalysed by aspartate aminotransferase: G3M65_02265.
- Mercaptopyruvate <=> L-Cysteine. L-Cysteine + 2-Oxoglutarate <=> Mercaptopyruvate + Glutamate (R00896, EC 2.6.1.1). Catalysed by aspartate aminotransferase: G3M65_02265.
- D-Glutamate <=> D-Glutamine. D-Glutamine + H2O <=> D-Glutamate + Ammonia (R01579, EC 3.5.1.2). Catalysed by phosphoribosylformylglycinamidine synthase subunit PurQ / glutaminase: purQ.
- 5'-S-Methyl-5'-thioinosine <=> S-Methyl-5-thio-D-ribose 1-phosphate. 5'-S-Methyl-5'-thioinosine + Orthophosphate <=> Hypoxanthine + S-Methyl-5-thio-D-ribose 1-phosphate (R09668, EC 2.4.2.44). Catalysed by 5'-methylthioinosine phosphorylase: mtnP (G3M65_06580).
- Itaconate <=> Itaconyl-CoA. ATP + Itaconate + CoA <=> ADP + Orthophosphate + Itaconyl-CoA (R02404, EC 6.2.1.5). Catalysed by succinyl-CoA synthetase alpha subunit: sucD; succinyl-CoA synthetase beta subunit: sucC.
- GTP <=> GMP. GTP + H2O <=> GMP + Diphosphate (R00426, EC 3.6.1.9). Catalysed by nucleoside triphosphate diphosphatase: mazG.
- Guanine <=> GMP. GMP + Diphosphate <=> Guanine + 5-Phospho-alpha-D-ribose 1-diphosphate (R01229, EC 2.4.2.8). Catalysed by hypoxanthine phosphoribosyltransferase: hpt (G3M65_02510).
- Xanthine <=> Xanthosine 5'-phosphate. Xanthosine 5'-phosphate + Diphosphate <=> Xanthine + 5-Phospho-alpha-D-ribose 1-diphosphate (R02142, EC 2.4.2.8). Catalysed by hypoxanthine phosphoribosyltransferase: hpt.
- Xanthosine 5'-phosphate <=> Xanthosine. Xanthosine 5'-phosphate + H2O <=> Xanthosine + Orthophosphate (R02719, EC 3.1.3.5). Catalysed by 5'/3'-nucleotidase: surE.
- dGTP <=> dGMP. dGTP + H2O <=> dGMP + Diphosphate (R01855, EC 3.6.1.-). Catalysed by XTP/dITP diphosphohydrolase: rdgB (G3M65_09170).
- Deoxyguanosine <=> dGMP. dGMP + H2O <=> Deoxyguanosine + Orthophosphate (R01968, EC 3.1.3.5). Catalysed by 5'/3'-nucleotidase: surE.
- ATP <=> AMP. ATP + H2O <=> AMP + Diphosphate (R00087, EC 3.6.1.9). Catalysed by nucleoside triphosphate diphosphatase: mazG.
- dAMP <=> Deoxyadenosine. dAMP + H2O <=> Deoxyadenosine + Orthophosphate (R02088, EC 3.1.3.5). Catalysed by 5'/3'-nucleotidase: surE.
- Sulfite <=> Sulfate. Sulfite + Quinone + H2O <=> Sulfate + Hydroquinone (R11487, EC 1.8.5.6). Catalysed by sulfite dehydrogenase (quinone) subunit SoeA: sreA (G3M65_01450); sulfite dehydrogenase (quinone) subunit SoeB: sreB (G3M65_01430).
- IMP <=> Hypoxanthine. IMP + Diphosphate <=> Hypoxanthine + 5-Phospho-alpha-D-ribose 1-diphosphate (R01132, EC 2.4.2.8). Catalysed by hypoxanthine phosphoribosyltransferase: hpt.
- Dimethylallyl diphosphate <=> tRNA containing 6-isopentenyladenosine. Dimethylallyl diphosphate + tRNA adenine <=> Diphosphate + tRNA containing 6-isopentenyladenosine (R01122, EC 2.5.1.75). Catalysed by tRNA dimethylallyltransferase: miaA (G3M65_03215).
- 2-Oxobutanoate <=> Propanoyl-CoA. 2 Oxidized ferredoxin + 2-Oxobutanoate + CoA <=> 2 Reduced ferredoxin + Propanoyl-CoA + CO2 + 2 H+ (R01199, EC 1.2.7.1). Catalysed by pyruvate ferredoxin oxidoreductase alpha subunit: G3M65_05920.
- CTP <=> CMP. CTP + H2O <=> CMP + Diphosphate (R00515, EC 3.6.1.9, 3.6.1.-). Catalysed by nucleoside triphosphate diphosphatase: mazG; nucleoside triphosphate pyrophosphatase: maf (G3M65_07445).
- CMP <=> Cytidine. CMP + H2O <=> Cytidine + Orthophosphate (R00511, EC 3.1.3.5). Catalysed by 5'/3'-nucleotidase: surE.
- dCTP <=> dUTP. dCTP + H2O <=> dUTP + Ammonia (R02325, EC 3.5.4.13). Catalysed by dCTP deaminase: dcd (G3M65_06035).
- dUDP <=> dUMP. ATP + dUMP <=> ADP + dUDP (R02098, EC 2.7.4.9). Catalysed by dTMP kinase: tmk.
- L-Serine <=> 5,10-Methylenetetrahydromethanopterin. L-Serine + 5,6,7,8-Tetrahydromethanopterin <=> 5,10-Methylenetetrahydromethanopterin + Glycine + H2O (R09099, EC 2.1.2.1). Catalysed by glycine hydroxymethyltransferase: G3M65_01120.
- Uroporphyrinogen I <=> Coproporphyrinogen I. Uroporphyrinogen I <=> Coproporphyrinogen I + 4 CO2 (R04972, EC 4.1.1.37). Catalysed by uroporphyrinogen decarboxylase: hemE.
- Heme <=> Heme O. Heme + H2O + trans,trans-Farnesyl diphosphate <=> Heme O + Diphosphate (R07411, EC 2.5.1.141). Catalysed by heme o synthase: cyoE (G3M65_06235).
- Hydroxyproline <=> L-1-Pyrroline-3-hydroxy-5-carboxylate. Hydroxyproline + NAD+ <=> L-1-Pyrroline-3-hydroxy-5-carboxylate + NADH + H+ (R03291, EC 1.5.1.2). Catalysed by pyrroline-5-carboxylate reductase: proC.
- Hydroxyproline <=> L-1-Pyrroline-3-hydroxy-5-carboxylate. Hydroxyproline + NADP+ <=> L-1-Pyrroline-3-hydroxy-5-carboxylate + NADPH + H+ (R03293, EC 1.5.1.2). Catalysed by pyrroline-5-carboxylate reductase: proC.
- UMP <=> UTP. UTP + H2O <=> UMP + Diphosphate (R00662, EC 3.6.1.9, 3.6.1.-). Catalysed by nucleoside triphosphate diphosphatase: mazG; nucleoside triphosphate pyrophosphatase: maf.
- UMP <=> Uridine. UMP + H2O <=> Uridine + Orthophosphate (R00963, EC 3.1.3.5). Catalysed by 5'/3'-nucleotidase: surE.
- UMP <=> Uracil. UMP + Diphosphate <=> Uracil + 5-Phospho-alpha-D-ribose 1-diphosphate (R00966, EC 2.4.2.9). Catalysed by uracil phosphoribosyltransferase: upp (G3M65_02415).
- UDP-N-acetylmuramoyl-L-alanyl-gamma-D-glutamyl-meso-2,6-diaminopimelate <=> UDP-N-acetylmuramoyl-L-alanyl-D-glutamyl-6-carboxy-L-lysyl-D-alanyl-D-alanine. ATP + UDP-N-acetylmuramoyl-L-alanyl-gamma-D-glutamyl-meso-2,6-diaminopimelate + D-Alanyl-D-alanine <=> ADP + Orthophosphate + UDP-N-acetylmuramoyl-L-alanyl-D-glutamyl-6-carboxy-L-lysyl-D-alanyl-D-alanine (R04617, EC 6.3.2.10). Catalysed by UDP-N-acetylmuramoyl-tripeptide--D-alanyl-D-alanine ligase: G3M65_05145.
- Undecaprenyl-diphospho-N-acetylmuramoyl-L-alanyl-D-glutamyl-meso-2,6-diaminopimeloyl-D-alanyl-D-alanine <=> Undecaprenyl-diphospho-N-acetylmuramoyl-(N-acetylglucosamine)-L-alanyl-D-glutamyl-meso-2,6-diaminopimeloyl-D-alanyl-D-alanine. Undecaprenyl-diphospho-N-acetylmuramoyl-L-alanyl-D-glutamyl-meso-2,6-diaminopimeloyl-D-alanyl-D-alanine + UDP-N-acetyl-alpha-D-glucosamine <=> Undecaprenyl-diphospho-N-acetylmuramoyl-(N-acetylglucosamine)-L-alanyl-D-glutamyl-meso-2,6-diaminopimeloyl-D-alanyl-D-alanine + UDP (R05032, EC 2.4.1.227). Catalysed by UDP-N-acetylglucosamine--N-acetylmuramyl-(pentapeptide) pyrophosphoryl-undecaprenol N-acetylglucosamine transferase: murG (G3M65_06215).
- UDP-glucose <=> D-Glucose 1-phosphate. UDP-glucose + H2O <=> UMP + D-Glucose 1-phosphate (R00287, EC 3.6.1.9). Catalysed by nucleoside triphosphate diphosphatase: mazG.
- Nicotinate D-ribonucleotide <=> Deamino-NAD+. Deamino-NAD+ + H2O <=> AMP + Nicotinate D-ribonucleotide (R03004, EC 3.6.1.9). Catalysed by nucleoside triphosphate diphosphatase: mazG.
- Nicotinate D-ribonucleotide <=> Nicotinate D-ribonucleoside. Nicotinate D-ribonucleotide + H2O <=> Nicotinate D-ribonucleoside + Orthophosphate (R03346, EC 3.1.3.5). Catalysed by 5'/3'-nucleotidase: surE.
- dGDP <=> dGMP. ATP + dGMP <=> ADP + dGDP (R02090, EC 2.7.4.8). Catalysed by guanylate kinase: gmk.
- L-Alanine <=> D-Alanine (R00401, EC 5.1.1.1). Catalysed by alanine racemase: alr (G3M65_03825).
- Formate <=> CO2. Formate + NAD+ <=> H+ + CO2 + NADH (R00519, EC 1.17.1.9). Catalysed by formate dehydrogenase major subunit: fdnG (G3M65_07035); formate dehydrogenase iron-sulfur subunit: fdxH (G3M65_07040).
- dTTP <=> dTMP. dTTP + H2O <=> dTMP + Diphosphate (R11323, EC 3.6.1.9, 3.6.1.-). Catalysed by nucleoside triphosphate diphosphatase: mazG; nucleoside triphosphate pyrophosphatase: maf.
- Thymidine <=> dTMP. dTMP + H2O <=> Thymidine + Orthophosphate (R01569, EC 3.1.3.5). Catalysed by 5'/3'-nucleotidase: surE.
- 7,8-Diaminononanoate <=> 8-Amino-7-(carboxyamino)nonanoate. 7,8-Diaminononanoate + CO2 <=> 8-Amino-7-(carboxyamino)nonanoate (R12933, EC 6.3.3.3). Catalysed by dethiobiotin synthetase: bioD.
- Maltose <=> D-Glucose. Amylose + n D-Glucose <=> n Maltose (R05196, EC 2.4.1.25). Catalysed by 4-alpha-glucanotransferase: malQ.
- O-Acetyl-L-serine <=> S-Sulfo-L-cysteine. O-Acetyl-L-serine + Thiosulfate <=> S-Sulfo-L-cysteine + Acetate (R03132, EC 2.5.1.144). Catalysed by S-sulfo-L-cysteine synthase (O-acetyl-L-serine-dependent): cysM (G3M65_07245).
- Propanoate <=> Propanoyl-CoA. ATP + Propanoate + CoA <=> AMP + Diphosphate + Propanoyl-CoA (R00925, EC 6.2.1.1). Catalysed by acetyl-CoA synthetase: acs.
- sn-Glycerol 3-phosphate <=> Glycerone phosphate. sn-Glycerol 3-phosphate + NAD+ <=> Glycerone phosphate + NADH + H+ (R00842, EC 1.1.1.94). Catalysed by glycerol-3-phosphate dehydrogenase (NAD(P)+): G3M65_06810.
- sn-Glycerol 3-phosphate <=> Glycerone phosphate. sn-Glycerol 3-phosphate + NADP+ <=> Glycerone phosphate + NADPH + H+ (R00844, EC 1.1.1.94). Catalysed by glycerol-3-phosphate dehydrogenase (NAD(P)+): G3M65_06810.
- CDP-diacylglycerol <=> Phosphatidylglycerophosphate. CDP-diacylglycerol + sn-Glycerol 3-phosphate <=> CMP + Phosphatidylglycerophosphate (R01801, EC 2.7.8.5). Catalysed by CDP-diacylglycerol---glycerol-3-phosphate 3-phosphatidyltransferase: pgsA (G3M65_08035).
- CDP-diacylglycerol + Phosphatidylglycerol <=> Cardiolipin. Phosphatidylglycerol + CDP-diacylglycerol <=> Cardiolipin + CMP (R02030, EC 2.7.8.41). Catalysed by cardiolipin synthase (CMP-forming): G3M65_05580.
- ITP <=> IMP. ITP + H2O <=> IMP + Diphosphate (R00720, EC 3.6.1.66). Catalysed by XTP/dITP diphosphohydrolase: rdgB; nucleoside triphosphate diphosphatase: mazG.
- ITP <=> IDP. ATP + IDP <=> ADP + ITP (R00722, EC 2.7.4.6). Catalysed by nucleoside-diphosphate kinase: ndk.
- Deoxycytidine <=> dCMP. dCMP + H2O <=> Deoxycytidine + Orthophosphate (R01664, EC 3.1.3.5). Catalysed by 5'/3'-nucleotidase: surE.
- (R)-S-Lactoylglutathione <=> (R)-Lactate. (R)-S-Lactoylglutathione + H2O <=> Glutathione + (R)-Lactate (R01736, EC 3.1.2.6). Catalysed by hydroxyacylglutathione hydrolase: G3M65_01765.
- Nicotinamide-beta-riboside <=> Nicotinamide D-ribonucleotide. Nicotinamide D-ribonucleotide + H2O <=> Nicotinamide-beta-riboside + Orthophosphate (R02323, EC 3.1.3.5). Catalysed by 5'/3'-nucleotidase: surE.
- Nicotinamide D-ribonucleotide <=> NAD+. NAD+ + H2O <=> AMP + Nicotinamide D-ribonucleotide (R00103, EC 3.6.1.9). Catalysed by nucleoside triphosphate diphosphatase: mazG.
- Nicotinamide D-ribonucleotide <=> NAD+. ATP + Nicotinamide D-ribonucleotide <=> Diphosphate + NAD+ (R00137, EC 2.7.7.18). Catalysed by nicotinate-nucleotide adenylyltransferase: nadD.
- Deoxyuridine <=> dUMP. dUMP + H2O <=> Deoxyuridine + Orthophosphate (R02102, EC 3.1.3.5). Catalysed by 5'/3'-nucleotidase: surE.
- 2-Deoxy-D-ribose 5-phosphate <=> D-Glyceraldehyde 3-phosphate. 2-Deoxy-D-ribose 5-phosphate <=> D-Glyceraldehyde 3-phosphate + Acetaldehyde (R01066, EC 4.1.2.4). Catalysed by deoxyribose-phosphate aldolase: deoC (G3M65_06110).
- 3-Oxoacyl-[acyl-carrier protein] <=> (3R)-3-Hydroxyacyl-[acyl-carrier protein]. (3R)-3-Hydroxyacyl-[acyl-carrier protein] + NADP+ <=> 3-Oxoacyl-[acyl-carrier protein] + NADPH + H+ (R02767, EC 1.1.1.100). Catalysed by 3-oxoacyl-[acyl-carrier protein] reductase: fabG.
- UDP-N-acetylmuramoyl-L-alanine <=> UDP-N-acetylmuramoyl-L-alanyl-D-glutamate. ATP + UDP-N-acetylmuramoyl-L-alanine + D-Glutamate <=> ADP + Orthophosphate + UDP-N-acetylmuramoyl-L-alanyl-D-glutamate (R02783, EC 6.3.2.9). Catalysed by UDP-N-acetylmuramoylalanine--D-glutamate ligase: murD (G3M65_07670).
- UDP-N-acetylmuramoyl-L-alanyl-gamma-D-glutamyl-L-lysine <=> UDPMurNAc(oyl-L-Ala-D-gamma-Glu-L-Lys-D-Ala-D-Ala). ATP + UDP-N-acetylmuramoyl-L-alanyl-gamma-D-glutamyl-L-lysine + D-Alanyl-D-alanine <=> ADP + Orthophosphate + UDPMurNAc(oyl-L-Ala-D-gamma-Glu-L-Lys-D-Ala-D-Ala) (R04573, EC 6.3.2.10). Catalysed by UDP-N-acetylmuramoyl-tripeptide--D-alanyl-D-alanine ligase: G3M65_05145.
- MurAc(oyl-L-Ala-D-gamma-Glu-L-Lys-D-Ala-D-Ala)-diphospho-undecaprenol <=> Undecaprenyl-diphospho-N-acetylmuramoyl-(N-acetylglucosamine)-L-alanyl-gamma-D-glutamyl-L-lysyl-D-alanyl-D-alanine. MurAc(oyl-L-Ala-D-gamma-Glu-L-Lys-D-Ala-D-Ala)-diphospho-undecaprenol + UDP-N-acetyl-alpha-D-glucosamine <=> Undecaprenyl-diphospho-N-acetylmuramoyl-(N-acetylglucosamine)-L-alanyl-gamma-D-glutamyl-L-lysyl-D-alanyl-D-alanine + UDP (R05662, EC 2.4.1.227). Catalysed by UDP-N-acetylglucosamine--N-acetylmuramyl-(pentapeptide) pyrophosphoryl-undecaprenol N-acetylglucosamine transferase: murG.
- XTP <=> Xanthosine 5'-phosphate. XTP + H2O <=> Xanthosine 5'-phosphate + Diphosphate (R02720, EC 3.6.1.66). Catalysed by XTP/dITP diphosphohydrolase: rdgB.
- 3'-AMP <=> Adenosine. 3'-AMP + H2O <=> Adenosine + Orthophosphate (R01562, EC 3.1.3.6). Catalysed by 5'/3'-nucleotidase: surE.
- 3'-UMP <=> Uridine. 3'-UMP + H2O <=> Uridine + Orthophosphate (R01877, EC 3.1.3.6). Catalysed by 5'/3'-nucleotidase: surE.
- Carbamate <=> Carbamoyl phosphate. ATP + Carbamate <=> ADP + Carbamoyl phosphate (R01395, EC 6.3.5.5). Catalysed by carbamoyl-phosphate synthase large subunit: carB; carbamoyl-phosphate synthase small subunit: carA.
- D-Allose 6-phosphate <=> D-Allulose 6-phosphate (R09030, EC 5.3.1.6). Catalysed by ribose 5-phosphate isomerase B: rpiB.
- Hydrogen selenide <=> Selenophosphoric acid. ATP + Hydrogen selenide + H2O <=> AMP + Selenophosphoric acid + Orthophosphate (R03595, EC 2.7.9.3). Catalysed by selenide, water dikinase: selD (G3M65_08270).
- Selenophosphoric acid <=> L-Selenocysteinyl-tRNA(Sec). L-Seryl-tRNA(Sec) + Selenophosphoric acid <=> L-Selenocysteinyl-tRNA(Sec) + Orthophosphate (R08219, EC 2.9.1.1). Catalysed by L-seryl-tRNA(Ser) seleniumtransferase: G3M65_07235.
- Glutaminyl-tRNA <=> L-Glutamyl-tRNA(Gln). Glutaminyl-tRNA + L-Glutamate + Orthophosphate + ADP <=> L-Glutamyl-tRNA(Gln) + L-Glutamine + ATP + H2O (R03905, EC 6.3.5.7). Catalysed by aspartyl-tRNA(Asn)/glutamyl-tRNA(Gln) amidotransferase subunit B: gatB (G3M65_09165); aspartyl-tRNA(Asn)/glutamyl-tRNA(Gln) amidotransferase subunit C: gatC (G3M65_06840).
- 3'-CMP <=> Cytidine. 3'-CMP + H2O <=> Cytidine + Orthophosphate (R02370, EC 3.1.3.6). Catalysed by 5'/3'-nucleotidase: surE.
- Selenohomocysteine <=> L-Selenomethionine. Selenohomocysteine + 5-Methyltetrahydropteroyltri-L-glutamate <=> L-Selenomethionine + Tetrahydropteroyltri-L-glutamate (R09365, EC 2.1.1.14). Catalysed by 5-methyltetrahydropteroyltriglutamate--homocysteine methyltransferase: metE.
- Guanosine 3'-phosphate <=> Guanosine. Guanosine 3'-phosphate + H2O <=> Guanosine + Orthophosphate (R02148, EC 3.1.3.6). Catalysed by 5'/3'-nucleotidase: surE.
- (R)-Lipoate <=> Lipoyl-AMP. ATP + (R)-Lipoate <=> Diphosphate + Lipoyl-AMP (R07770, EC 6.3.1.20). Catalysed by lipoate---protein ligase: G3M65_08040.
- (S)-2-Aminobutanoate <=> 2-Oxobutanoate. (S)-2-Aminobutanoate + 2-Oxoglutarate <=> 2-Oxobutanoate + L-Glutamate (R10991, EC 2.6.1.42). Catalysed by branched-chain amino acid aminotransferase: ilvE.
- (R)-Lipoate <=> Enzyme N6-(lipoyl)lysine. ATP + (R)-Lipoate + [Lipoyl-carrier protein]-L-lysine <=> Protein N6-(lipoyl)lysine + AMP + Diphosphate (R11143, EC 6.3.1.20). Catalysed by lipoate---protein ligase: G3M65_08040.
- Acyl-[acyl-carrier protein] <=> Acyl phosphate. Acyl-[acyl-carrier protein] + Orthophosphate <=> Acyl phosphate + Acyl-carrier protein (R12240, EC 2.3.1.274). Catalysed by phosphate acyltransferase: plsX (G3M65_08395).
- (R)-Lipoate <=> Lipoylprotein. ATP + (R)-Lipoate + Glycine cleavage system H <=> Lipoylprotein + AMP + Diphosphate (R12433, EC 6.3.1.20). Catalysed by lipoate---protein ligase: G3M65_08040.
- Dihydrolipoate <=> Dihydrolipoyl-AMP. ATP + Dihydrolipoate <=> Dihydrolipoyl-AMP + Diphosphate (R12434). Catalysed by lipoate---protein ligase: G3M65_08040.
- Acyl-[acyl-carrier protein] + Malonyl-[acyl-carrier protein] <=> 3-Oxoacyl-[acyl-carrier protein] + CO2 + Acyl-carrier protein (R02768, EC 2.3.1.179). Catalysed by 3-oxoacyl-[acyl-carrier-protein] synthase II: fabF.

## Other genes on the map
- petA (G3M65_03625): ubiquinol-cytochrome c reductase iron-sulfur subunit [K00411; EC 7.1.1.8]
- atpB (G3M65_08220): F-type H+-transporting ATPase subunit a [K02108]
- atpE (G3M65_08225): F-type H+-transporting ATPase subunit c [K02110]
- atpA (G3M65_05855): F-type H+/Na+-transporting ATPase subunit alpha [K02111; EC 7.1.2.2, 7.2.2.1]
- atpD (G3M65_06085): F-type H+/Na+-transporting ATPase subunit beta [K02112; EC 7.1.2.2, 7.2.2.1]
- atpC (G3M65_07605): F-type H+-transporting ATPase subunit epsilon [K02114]
- G3M65_07790: cytochrome C oxidase subunit I [K02274; EC 7.1.1.9]
- G3M65_03110: penicillin-binding protein 2 [K03587; EC 3.4.16.4]
- mrdA (G3M65_07680): penicillin-binding protein 2 [K05515; EC 3.4.16.4]

## Modules complete in this genome
- Lysine biosynthesis, DAP aminotransferase pathway, aspartate => lysine (M00527)
- Valine/isoleucine biosynthesis, pyruvate => valine / 2-oxobutanoate => isoleucine (M00019)
- Tryptophan biosynthesis, chorismate => tryptophan (M00023)
- Ornithine biosynthesis, glutamate => ornithine (M00028)
- De novo purine biosynthesis, PRPP + glutamine => IMP (M00048)
- Adenine ribonucleotide biosynthesis, IMP => ADP,ATP (M00049)
- CMP-KDO biosynthesis, ribulose-5P => CMP-KDO (M00063)
- NADH:quinone oxidoreductase, prokaryotes (M00144)
- Pentose phosphate pathway, non-oxidative phase, fructose-6P => ribose-5P (M00007)
- Coenzyme A biosynthesis, pantothenate => CoA (M00120)
- Biotin biosynthesis, pimeloyl-ACP/CoA => biotin (M00123)
- Cytochrome bc1 complex respiratory unit (M00151)
- Cytochrome c oxidase, prokaryotes (M00155)
- Sulfur oxidation, SOX system, thiosulfate => sulfate (M00595)
- Pimeloyl-ACP biosynthesis, BioC-BioH pathway, malonyl-ACP => pimeloyl-ACP (M00572)
- F-type ATPase, prokaryotes and chloroplasts (M00157)
- Biotin biosynthesis, BioW pathway, pimelate => pimeloyl-CoA => biotin (M00577)
- Leucine biosynthesis, 2-oxoisovalerate => 2-oxoisocaproate (M00432)
- Fatty acid biosynthesis, elongation (M00083)
- Arginine biosynthesis, ornithine => arginine (M00844)
- Pyrimidine deoxyribonucleotide biosynthesis, UDP => dTTP (M00938)
- PreQ1 biosynthesis, GTP => 7-Aminomethyl-7-deazaguanine (M00988)
